One subsystem of filtered-Reactions.tbl (DriesClose/Validation-PaRMMoSaHN), a genome-scale metabolic model of an organism or community that the file does not name: 5 reactions and 1 gene.

- H+ + O2 + strcoa => H2O2 + (2E)-Octadecenoyl-CoA in the cytosol. acyl-CoA oxidase (octadecanoyl-CoA), peroxisomal (EC 1.3.3.6), encoded by BPNJPA_01080.
- O2 + Palmitoyl-CoA => H2O2 + (2E)-Hexadecenoyl-CoA in the cytosol. acyl-CoA oxidase (hexadecanoyl-CoA), peroxisomal (EC 1.3.3.6), encoded by BPNJPA_01080.
- O2 + Myristoyl-CoA => H2O2 + (2E)-Tetradecenoyl-CoA in the cytosol. acyl-CoA oxidase (EC 1.3.3.6), encoded by BPNJPA_01080.
- O2 + Lauroyl-CoA => H2O2 + (2E)-Dodecenoyl-CoA in the cytosol. acyl-CoA oxidase (dodecanoyl-CoA), peroxisomal (EC 1.3.3.6), encoded by BPNJPA_01080.
- O2 + Decanoyl-CoA => H2O2 + (2E)-Decenoyl-CoA in the cytosol. acyl-CoA oxidase (decanoyl-CoA), peroxisomal (EC 1.3.3.6), encoded by BPNJPA_01080.

Subsystem: (4Z,7Z,10Z,13Z,16Z)-docosapentaenoate biosynthesis (6-desaturase)